1496.3073.PATRIC.KEGGprot.bhi (csbl/cdifficile_diet_interactions): Citrate cycle (TCA cycle)
Organism: an organism or community that the file does not name
5 reactions and 5 genes.
The model file names no subsystems; reactions are grouped by the subsystem or pathway that their identifiers have in BiGG, VMH, KEGG or MetaCyc, so a group may be only a fragment of its pathway.
The model names genes by KEGG entries, such as cdf:CD630_08330. These are probably homologs, not this organism's own genes.

- Citrate ⇌ H2O + cis-Aconitate in the cytosol. Aconitate Hydratase (EC 4.2.1.3, 4.2.1.4), encoded by cdf:CD630_08330.
- cis-Aconitate + H2O ⇌ Isocitrate in the cytosol. Aconitate Hydratase, Cytoplasmic, Putative / Citrate Hydro-Lyase/Aconitase, Putative (EC 4.2.1.3), encoded by cdf:CD630_08330.
- L-Malate ⇌ H2O + Fumarate in the cytosol. Fumarate Hydratase (EC 4.2.1.2), encoded by cdf:CD630_10040 or cdf:CD630_10030.
- Succinate + Q ⇌ QH2 + Fumarate in the cytosol. Complex_II (EC 1.3.5.1), encoded by abae:CL176_02520.
- ATP + Pyruvate + H2CO3 → ADP + Phosphate + Oxaloacetate + H+ in the cytosol. Pyruvic Carboxylase (EC 6.4.1.1), encoded by cdf:CD630_00210.